59310.49 (emmamglass/ProbioticsAndWomensHealth), a genome-scale metabolic model of Streptococcus macedonicus: subsystems with one or two reactions
The model file names no subsystems; reactions are grouped by the subsystem or pathway that their identifiers have in BiGG, VMH, KEGG or MetaCyc, so a group may be only a fragment of its pathway.
Identifiers like pih:UB51_09680 are KEGG genes, often of other species, which seem to stand in for this genome's matching genes.

Ascorbate and aldarate metabolism
- L-Ascorbate + Protein N-pros-phosphohistidine <-> L-Ascorbate 6-phosphate + Protein histidine in the cytosol. rxn07486 (EC 2.7.1.69), encoded by pih:UB51_09680 or sga:GALLO_0397 or stb:SGPB_1912 or stb:SGPB_1913 or stb:SGPB_1911 or stb:SGPB_1920 or sga:GALLO_0398 or stb:SGPB_1907 or stb:SGPB_1918 or bcir:C2I06_15950 or stb:SGPB_1919 or adc:FOC79_05775.
- H2O + L-Ascorbate 6-phosphate <-> 3-keto-L-gulonate-6-phosphate in the cytosol. L-ascorbate 6-phosphate lactonase (EC 3.1.1.-), encoded by stb:SGPB_1906.

Biosynthesis of unsaturated fatty acids
- 3-Oxostearoyl-CoA + NADPH + H+ <-> 3-Hydroxystearoyl-CoA + NADP in the cytosol. rxn07573 (EC 1.1.1.-), encoded by stb:SGPB_1540 or sga:GALLO_0339.

Biosynthesis of siderophore group nonribosomal peptides
- Isochorismate -> SALC + Pyruvate in the cytosol. Isochorismate Pyruvate-Lyase (Salicylate-Forming) (EC 4.2.99.21), encoded by koa:H3L93_10400.

trehalose degradation I (low osmolarity)
- H2O + Trehalose 6-phosphate <-> beta-D-Glucose + beta-D-Glucose 6-phosphate in the cytosol. R06113 (EC 3.2.1.122, 3.2.1.93), encoded by stb:SGPB_1935.

Fluorobenzoate degradation
- 5-Fluoromuconolactone + H2O <-> F- + 2 H+ + Maleylacetate in the cytosol. 5-fluoromuconolactone lactonohydrolase (EC 3.1.1.45), encoded by llu:AKJ09_01258.
- 4-Fluoromuconolactone + H2O <-> 2 H+ + F- + Maleylacetate in the cytosol. 4-fluoromuconolactone lactonohydrolase (EC 3.1.1.45), encoded by llu:AKJ09_01258.

Toluene degradation
- 2-Chloro-5-methyl-cis-dienelactone + H2O <-> 2-Chloro-5-methylmaleylacetate + H+ in the cytosol. Dienelactone Hydrolase (EC 3.1.1.45), encoded by llu:AKJ09_01258.
- 3-Chloro-2-methylmaleylacetate + H+ -> 3-Chloro-2-methyldienelactone + H2O in the cytosol. Dienelactone Hydrolase (EC 3.1.1.45), encoded by llu:AKJ09_01258.

Steroid hormone biosynthesis
- Estrone 3-sulfate + H2O -> Estrone + Sulfate + H+ in the cytosol. Estrone 3-sulfate sulfohydrolase (EC 3.1.6.1, 3.1.6.2), encoded by vir:X953_15095.

Lipopolysaccharide biosynthesis
- KDO + CTP -> CMP-KDO + PPi + H+ in the cytosol. CTP:3-deoxy-D-manno-octulosonate cytidylyltransferase (EC 2.7.7.38), encoded by lyj:FKV23_08795.
- UDP-2,3-bis(3-hydroxytetradecanoyl)glucosamine + Lipid X <-> Lipid A disaccharide + UDP in the cytosol. Udp-2,3-Bis(3-Hydroxytetradecanoyl)Glucosamine:2,3-Bis-(3-Hydroxytetradecanoyl)-Alpha-D-Glucosaminyl-1-Phosphate 2,3-Bis(3-Hydroxytetradecanoyl)-Glucosaminyltransferase (EC 2.4.1.182), encoded by bacc:BRDCF_p905.

Chloroalkane and chloroalkene degradation
- cis-3-Chloro-2-propene-1-ol + NAD <-> cis-3-Chloroallyl aldehyde + NADH + H+ in the cytosol. cis-3-Chloro-2-propene-1-ol:NAD+ oxidoreductase (EC 1.1.1.1), encoded by stb:SGPB_0206 or lpb:SH83_00360 or bans:BAPAT_3413 or lpj:JDM1_0090.

Naphthalene degradation
- (2-Naphthyl)methanol + NAD <-> 2-Naphthaldehyde + NADH + H+ in the cytosol. Alcohol:Nad+ Oxidoreductase (EC 1.1.1.1), encoded by stb:SGPB_0206 or lpb:SH83_00360 or bans:BAPAT_3413 or lpj:JDM1_0090.
- 1-Naphthalenemethanol + NAD <-> 1-Naphthaldehyde + NADH + H+ in the cytosol. 1-Hydroxymethylnaphthalene:Nad+ Oxidoreductase (EC 1.1.1.1), encoded by stb:SGPB_0206 or lpb:SH83_00360 or bans:BAPAT_3413 or lpj:JDM1_0090.

Fatty Acid Degradation
- 1-Alcohol + NAD <-> RCHO + NADH + H+ in the cytosol. primary_alcohol:NAD+ oxidoreductase (EC 1.1.1.1, 1.1.1.71), encoded by stb:SGPB_0206 or lpb:SH83_00360 or bans:BAPAT_3413 or lpj:JDM1_0090.
- H2O + Crotonyl-CoA <-> (S)-3-Hydroxybutyryl-CoA in the cytosol. Probable Enoyl-Coa Hydratase/Isomerase (EC 4.2.1.-, 4.2.1.17, 4.2.1.55), encoded by dex:HWD60_13890.

Tyrosine metabolism
- 3,4-Dihydroxymandelaldehyde + NADH + H+ <-> 3,4-Dihydroxyphenylethyleneglycol + NAD in the cytosol. 3,4-Dihydroxyphenylglycolaldehyde Reductase (EC 1.1.1.1), encoded by stb:SGPB_0206 or lpb:SH83_00360 or bans:BAPAT_3413 or lpj:JDM1_0090.

glycerol degradation V
- Glycerone + Phosphoenolpyruvate -> Pyruvate + Glycerone-phosphate in the cytosol. Phosphoenolpyruvate:glycerone phosphotransferase (EC 2.7.1.121), encoded by stb:SGPB_0919 or stb:SGPB_0921 or mpro:BJP34_00205 or cai:Caci_1098 or stb:SGPB_0920.

Lysine degradation
- NADP + Butyryl-CoA <-> Crotonyl-CoA + NADPH + H+ in the cytosol. 3-hydroxyacyl CoA reductase (EC 1.3.1.38, 1.3.1.86), encoded by sro:Sros_8814.
- 5-Oxopentanoate + H2O + NAD <-> Glutarate + NADH + 2 H+ in the cytosol. glutarate-semialdehyde:NAD+ oxidoreductase (EC 1.2.1.20), encoded by stb:SGPB_0792.

cyanate degradation
- H+ + H2CO3 <-> H2O + CO2 in the cytosol. Carbonic acid hydro-lyase (EC 4.2.1.1), encoded by sga:GALLO_2086.

Phosphonate and phosphinate metabolism
- Demethylphosphinothricin + Acetyl-CoA <-> N-Adpt + CoA + H+ in the cytosol. acetyl-CoA:demethylphosphinothricin N-acetyltransferase (EC 2.3.1.-, 2.3.1.183), encoded by sxi:SXIM_43020.

Carbon fixation pathways in prokaryotes
- NAD + Succinate <-> NADH + H+ + Fumarate in the cytosol. Nadh-Dependent Fumarate Reductase (EC 1.3.1.6), encoded by trd:THERU_02775.

Cyanoamino acid metabolism
- H2O + (R)-Prunasin <-> Mandelonitrile + ALPHA-D-GLUCOSE in the cytosol. (R)-Prunasin beta-D-glucohydrolase (EC 3.2.1.118), encoded by noa:BKM31_32915 or mfol:DXT68_14260.
- (R)-Prunasin + ALPHA-D-GLUCOSE <-> (R)-Amygdalin + H2O in the cytosol. amygdalin beta-glucosidase (EC 3.2.1.117), encoded by noa:BKM31_32915 or mfol:DXT68_14260.

Styrene degradation
- Acrylamide + H2O -> Acrylate + NH3 in the cytosol. Acrylamidase (EC 3.5.1.4), encoded by lagg:B0E33_10030 or fbt:D770_25305 or vei:Veis_0353.
- 3-Vinylcatechol + O2 -> 2-Hydroxy-6-oxoocta-2,4,7-trienoate + H+ in the cytosol. rxn03704 (EC 1.13.11.2), encoded by tkr:C7K43_09890.

Arachidonic acid metabolism
- 15(S)-HPETE + 2 GSH -> 15(S)-HETE + H2O + Oxidized glutathione in the cytosol. Glutathione: 15-HPETE oxidoreductase (EC 1.11.1.9), encoded by stb:SGPB_1411.
- 5(S)-HPETE + 2 GSH -> 5-HETE + H2O + Oxidized glutathione in the cytosol. Glutathione: 5-HPETE oxidoreductase (EC 1.11.1.9), encoded by stb:SGPB_1411.

pyruvate fermentation to acetate and lactate I
- NAD + CoA + Pyruvate <-> NADH + CO2 + Acetyl-CoA in the cytosol. Pyruvate Dehydrogenase (EC 1.2.1.-, 1.2.1.M10, 1.2.4.1), encoded by stb:SGPB_0743 or stb:SGPB_0741 or pah:Poras_1362 or sgt:SGGB_0853 or stb:SGPB_0744.

Biosynthesis of ansamycins
- Aminofructose 6-phosphate + ribose-5-phosphate <-> Iminoerythrose 4-phosphate + Sedoheptulose7-phosphate in the cytosol. 1-deoxy-1-imino-D-erythrose 4-phosphate synthase (EC 2.2.1.1), encoded by apv:Apar_0129 or stb:SGPB_1904 or stb:SGPB_0360.

Carbon fixation in photosynthetic organisms
- D-fructose-6-phosphate + Glyceraldehyde3-phosphate <-> D-Xylulose5-phosphate + D-Erythrose4-phosphate in the cytosol. Transketolase, Putative (EC 2.2.1.1), encoded by apv:Apar_0129 or stb:SGPB_1904 or stb:SGPB_0360.
- Glycerone-phosphate + D-Erythrose4-phosphate <-> Sedoheptulose 1,7-bisphosphate in the cytosol. Sedoheptulose 1,7-Bisphosphate D-Glyceraldehyde-3-Phosphate-Lyase (EC 4.1.2.-, 4.1.2.13), encoded by stb:SGPB_0248.

Taurine and hypotaurine metabolism
- Phosphate + Acetyl-CoA <-> Acetylphosphate + CoA in the cytosol. Acetyl-Coa:Phosphate Acetyltransferase (EC 2.3.1.8), encoded by stb:SGPB_0879.
- ATP + Acetate <-> ADP + Acetylphosphate in the cytosol. Acetate Kinase (Ec:2.7.2.1) (EC 2.7.2.15), encoded by achr:C2U31_11105 or stb:SGPB_0094.

Limonene and pinene degradation
- (4S,7R)-4-Isopropenyl-7-methyl-2-oxo-oxepanone + H2O -> (3S)-6-Hydroxy-3-isopropenyl-heptanoate + H+ in the cytosol. 4-isopropenyl-7-methyloxepan-2-one lactonohydrolase (EC 3.1.1.83), encoded by lmoi:VV02_16325.

Caprolactam degradation
- 2-Oxepanone + H2O -> 6-Hydroxyhexanoate + H+ in the cytosol. epsilon-Caprolactone lactonohydrolase (EC 3.1.1.-, 3.1.1.17), encoded by lmoi:VV02_16325.

superpathway of (Kdo)2-lipid A biosynthesis
- D-Ribulose5-phosphate <-> D-Arabinose5-phosphate in the cytosol. D-Arabinose-5-Phosphate Aldose-Ketose-Isomerase (EC 5.3.1.13), encoded by stb:SGPB_1910.

Ether lipid metabolism
- Plasmenylethanolamine + H2O <-> 2-Acyl-1-(1-alkenyl)-sn-glycero-3-phosphate + H+ + Aminoethanol in the cytosol. R07385 (EC 3.1.4.4), encoded by bot:CIT37_31250.

Aminoacyl-tRNA biosynthesis
- Glu-tRNA(Gln) + H2O + ATP + L-Glutamine <-> Gln-tRNA(Gln) + ADP + Phosphate + L-Glutamate + H+ in the cytosol. Glu-Trna(Gln):L-Glutamine Amido-Ligase(Adp-Forming) (EC 6.3.5.7), encoded by stb:SGPB_1704 or stb:SGPB_1703 or sga:GALLO_1872.
- Asn-tRNA(Asn) + ADP + Phosphate + L-Glutamate + 2 H+ <-> Asp-tRNA(Asn) + H2O + ATP + L-Glutamine in the cytosol. Asp-tRNA(Asn):L-glutamine amido-ligase (ADP-forming) (EC 6.3.5.6), encoded by stb:SGPB_1704 or stb:SGPB_1703 or sga:GALLO_1872.

Butirosin and neomycin biosynthesis
- NAD + FMNH2 <-> NADH + FMN + H+ in the cytosol. FMNH2:NAD+ oxidoreductase (EC 1.5.1.-, 1.5.1.29, 1.5.1.39), encoded by lga:LGAS_1750.

base-degraded thiamine salvage
- NH3 + Toxopyrimidine -> (4-amino-2-methylpyrimidin-5-yl)methanaminium + H2O + H+ in the cytosol. 4-amino-5-aminomethyl-2-methylpyrimidine aminohydrolase (EC 3.5.99.2), encoded by stb:SGPB_1039.

enterobacterial common antigen biosynthesis
- UDP-N-acetylglucosamine + Undecaprenylphosphate <-> Undecaprenyl diphospho N-acetyl-glucosamine + UMP in the cytosol. Udp-N-Acetyl-D-Glucosamine:Undecaprenyl-Phosphate N-Acetyl-D-Glucosamine Phosphotransferase (EC 2.7.8.33), encoded by stb:SGPB_0269.

Synthesis and degradation of ketone bodies
- Acetoacetyl-CoA + H2O + Acetyl-CoA -> CoA + H+ + HMG-CoA in the cytosol. Hydroxymethylglutaryl Coa Synthase, Mitochondrial (EC 2.3.3.10, 4.1.3.5), encoded by stb:SGPB_1169.

Lipoic acid metabolism
- (R)-Lipoic acid + ATP -> PPi + Lipoyl-AMP in the cytosol. ATP:lipoate adenylyltransferase (EC 2.7.7.63), encoded by smn:SMA_0804.
- Lipoyl-AMP + Apoprotein <-> Protein N6-(lipoyl)lysine + AMP + 2 H+ in the cytosol. rxn07585 (EC 2.7.7.63), encoded by smn:SMA_0804.

molybdenum cofactor biosynthesis
- Molybdopterin + ATP <-> 5'-O-{[({[(5aR,8R,9aR)-2-amino-4-oxo-6-sulfanyl-7-sulfido-3,5,5a,8,9a,10-hexahydro-4H-pyrano[3,2-g]pteridin-8-yl]methoxy}phosphinato)oxy]phosphinato}adenosine + PPi in the cytosol. ATP:molybdopterin adenylyltransferase (EC 2.7.7.75), encoded by rpne:NCTC8284_03738.
- Molybdate + 5'-O-{[({[(5aR,8R,9aR)-2-amino-4-oxo-6-sulfanyl-7-sulfido-3,5,5a,8,9a,10-hexahydro-4H-pyrano[3,2-g]pteridin-8-yl]methoxy}phosphinato)oxy]phosphinato}adenosine + H+ <-> Mo-molybdopterin + H2O + AMP in the cytosol. Adenylyl-Molybdopterin:Molybdate Molybdate Transferase (Amp-Forming) (EC 2.10.1.1), encoded by aai:AARI_04680 or iva:Isova_2221.

N-Glycan biosynthesis
- GDP-mannose + Dolichyl phosphate + H+ <-> Dolichyl phosphate D-mannose + GDP in the cytosol. GDPmannose:dolichyl-phosphate O-beta-D-mannosyltransferase (EC 2.4.1.83), encoded by mag:amb1082.

Retinol metabolism
- Retinol + NAD <-> Retinal + NADH + H+ in the cytosol. Retinol Dehydrogenase (EC 1.1.1.1, 1.1.1.105), encoded by anp:FK178_02555 or lpb:SH83_00360 or bans:BAPAT_3413 or lpj:JDM1_0090.

superpathway of seleno-compound metabolism
- O-Acetyl-L-serine + Selenide <-> Selenocysteine + Acetate in the cytosol. O3-Acetyl-L-serine acetate-lyase (adding hydrogen sulfide) (EC 2.5.1.47), encoded by stb:SGPB_0401.

Glycosphingolipid biosynthesis - ganglio series
- GM2 + H2O <-> GM3 + N-Acetyl-beta-D-galactosamine in the cytosol. N-Acetyl-D-galactosaminyl-(N-acetylneuraminyl)-D-galactosyl-D- glucosylceramide N-acetylhexosaminohydrolase (EC 3.2.1.52), encoded by fgg:FSB75_00750 or agi:FSB73_02400.

superpathway of cytosolic glycolysis (plants), pyruvate dehydrogenase and TCA cycle
- NAD + CoA + 2-Oxoglutarate <-> NADH + CO2 + Succinyl-CoA in the cytosol. 2-Oxoglutarate dehydrogenase complex (EC 1.2.1.M9, 1.2.4.2, 1.8.1.4), encoded by pah:Poras_1362 or stb:SGPB_0744.

Penicillin and cephalosporin biosynthesis
- Cephalosporin C + H2O <-> Deacetylcephalosporin C + Acetate + H+ in the cytosol. Cephalosporin-C acetylhdrolase (EC 3.1.1.41), encoded by stb:SGPB_0158.

beta-Alanine metabolism
- 3-Hydroxypropanoyl-CoA <-> Acrylyl-CoA + H2O in the cytosol. 3-Hydroxypropionyl-CoA hydro-lyase (EC 4.2.1.116, 4.2.1.17), encoded by dex:HWD60_13890.

unsaturated, even numbered fatty acid beta-oxidation
- 3-Hydroxybutanoyl-CoA <-> H2O + Crotonyl-CoA in the cytosol. Atech2 (EC 4.2.1.119, 4.2.1.17, 4.2.1.55), encoded by dex:HWD60_13890.

Flavone and flavonol biosynthesis
- Luteolin 7-O-[beta-D-glucuronosyl-(1->2)-beta-D-glucuronide]-4'-O-beta-D- glucuronide + H2O <-> Luteolin 7-O-beta-D-diglucuronide + beta-D-Glucuronic acid in the cytosol. beta-D-glucuronoside glucuronosohydrolase (EC 3.2.1.31), encoded by stb:SGPB_0962.

assimilatory sulfate reduction II
- 6 Oxidized-ferredoxins + 3 H2O + H2S <-> 6 Reduced-ferredoxins + 6 H+ + Sulfite in the cytosol. SULFITE-REDUCTASE-FERREDOXIN-RXN (EC 1.8.7.1), no gene assigned.

nitrate reduction V (assimilatory)
- 3 NADH-P-OR-NOP + 4 H+ + Nitrite <-> 3 NAD(P)+ + 2 H2O + NH3 in the cytosol. Nitrite reductase (NAD(P)H) (EC 1.7.1.4), no gene assigned.

L-methionine biosynthesis IV (archaea)
- 3 H+ + H2S + L-Aspartate4-semialdehyde + 2 Reduced-ferredoxins <-> H2O + Homocysteine + 2 Oxidized-ferredoxins in the cytosol. rxn41427_c (EC 2.8.1.m), no gene assigned.

iron reduction and absorption
- 2 Fe2+ [extracellular] <-> 2 Fe2+ [cytosol]. RXN-9458.ce, no gene assigned.

cytidine-5'-diphosphate-glycerol biosynthesis
- H+ + Glycerone + NADH-P-OR-NOP <-> Glycerol + NAD(P)+ in the cytosol. 1,3-dihydroxyacetone reductase (EC 1.1.1.-), no gene assigned.

L-lysine biosynthesis I
- Pyruvate + L-Aspartate4-semialdehyde -> Dihydrodipicolinate + 2 H2O + H+ in the cytosol. L-Aspartate-4-Semialdehyde Hydro-Lyase (Adding Pyruvate And Cyclizing) (EC 4.2.1.52), no gene assigned.

hydrogen production I
- 2 H2 + NAD + 2 Oxidized-ferredoxins <-> NADH + 3 H+ + 2 Reduced-ferredoxins in the cytosol. bifurcating [FeFe] hydrogenase (EC 1.12.1.4), no gene assigned.

nitrite-dependent anaerobic methane oxidation
- 2 NO <-> N2 + O2 in the cytosol. R09996, no gene assigned.

nitrogen fixation II (flavodoxin)
- H2O + ATP + 7 H+ + N2 + 6 Reduced-flavodoxins <-> ADP + Phosphate + 2 NH3 + 6 Oxidized-flavodoxins in the cytosol. Reduced Flavodoxin:Dinitrogen Oxidoreductase (Atp-Hydrolysing) (EC 1.19.6.1), no gene assigned.